biomass (sysbiolux/ISB705MetabolicNetworkModeling): Vitamin B2 metabolism
Organism: Homo sapiens
3 reactions and 3 genes.

- ATP + Riboflavin => Hydrogen Ion + ADP + Flavin Mononucleotide in the cytosol. Riboflavin Kinase (EC 2.7.1.26), encoded by RFK.
- Hydrogen Ion + ATP + Flavin Mononucleotide => Pyrophosphate + FAD in the cytosol. FMN Adenylyltransferase (EC 2.7.7.2), encoded by FLAD1 or FLAD1.
- 4 Hydrogen Ion + Oxygen + 4 Fe2+ => 2 H2O + 4 Fe3+ in the cytosol. Ferroxidase (EC 1.16.3.1), encoded by HEPH.

Genes: HEPH, FLAD1, RFK